L_rhamnosus_GG (RLChang-Lab/iGR413-LGG): genome-scale metabolic model of an organism or community that the file does not name
File MERLIN-iCC568.xml in the GitHub repository RLChang-Lab/iGR413-LGG.

The model has 874 reactions, 743 metabolites and 568 genes. Metabolites by compartment: cytoplasm 604, extracellular 139.

Subsystems (reactions, genes):
- Drains pathway: 138, 0
- Transporters pathway: 126, 122
- Purine metabolism: 62, 42
- Pyrimidine metabolism: 62, 27
- Reactions with no subsystem: 50, 67
- Fatty acid biosynthesis: 44, 10
- Pentose phosphate pathway: 26, 26
- Galactose metabolism: 25, 29
- Cysteine and methionine metabolism: 24, 18
- Amino sugar and nucleotide sugar metabolism: 24, 23
- Aminoacyl-tRNA biosynthesis: 21, 23
- Alanine, aspartate and glutamate metabolism: 21, 26
- Glycolysis / Gluconeogenesis: 21, 23
- Pyruvate metabolism: 18, 19
- Fructose and mannose metabolism: 16, 22
- Starch and sucrose metabolism: 15, 20
- One carbon pool by folate: 14, 12
- Carbon fixation in photosynthetic organisms: 14, 18
- Pentose and glucuronate interconversions: 13, 12
- Glycine, serine and threonine metabolism: 13, 16
- Terpenoid backbone biosynthesis: 13, 11
- Inositol phosphate metabolism: 13, 10
- Glycerophospholipid metabolism: 13, 12
- Lysine biosynthesis: 12, 11
- Arginine and proline metabolism: 11, 6
- Carbon fixation pathways in prokaryotes: 11, 10
- Biomass Pathway: 11, 36
- Histidine metabolism: 10, 9
- Phenylalanine, tyrosine and tryptophan biosynthesis: 10, 10
- Nicotinate and nicotinamide metabolism: 10, 9
- Glycerolipid metabolism: 10, 17
- Thiamine metabolism: 9, 8
- Propanoate metabolism: 9, 13
- Pantothenate and CoA biosynthesis: 8, 5
- Arginine biosynthesis: 8, 17
- Valine, leucine and isoleucine degradation: 8, 5
- Vitamin B6 metabolism: 8, 3
- Biotin metabolism: 8, 4
- Glutathione metabolism: 8, 4
- Methane metabolism: 7, 8
- Butanoate metabolism: 7, 6
- Streptomycin biosynthesis: 7, 9
- Cyanoamino acid metabolism: 6, 6
- Glyoxylate and dicarboxylate metabolism: 6, 7
- Folate biosynthesis: 5, 2
- Nitrogen metabolism: 5, 4
- D-Glutamine and D-glutamate metabolism: 5, 14
- Valine, leucine and isoleucine biosynthesis: 4, 2
- Biosynthesis of unsaturated fatty acids: 4, 5
- Polyketide sugar unit biosynthesis: 4, 6
- Porphyrin and chlorophyll metabolism: 4, 4
- Peptidoglycan biosynthesis: 4, 4
- Monobactam biosynthesis: 4, 4
- Taurine and hypotaurine metabolism: 3, 4
- Carbapenem biosynthesis: 3, 2
- Ascorbate and aldarate metabolism: 3, 3
- Sulfur metabolism: 3, 3
- Riboflavin metabolism: 3, 2
- Ubiquinone and other terpenoid-quinone biosynthesis: 3, 6
- Spontaneous: 3, 0
- Glucosinolate biosynthesis: 3, 1
- Citrate cycle (TCA cycle): 3, 2
- Non enzymatic: 2, 0
- Tyrosine metabolism: 2, 4
- Fatty acid degradation: 2, 2
- Synthesis and degradation of ketone bodies: 2, 2
- Phenylalanine metabolism: 2, 4
- Benzoxazinoid biosynthesis: 1, 2
- Drains: 1, 0
- Tryptophan metabolism: 1, 1

Biomass reaction e-Biomass reaction L rhamnosus: 0.297 e-RNA + 0.087 e-Peptidoglycan + 0.081 e-Exopolysaccharide + 27.4 H2O + 0.059 e-Lipoteichoic acid + 0.079 e-Lipid + 0.308 e-Protein + 0.026 e-Cofactor + 0.063 e-DNA + 27.4 ATP => e-Biomass + 27.4 ADP + 27.4 Phosphate